GCA_040096145.1 (dienerlab/2026_strain_course): chitin degradation III (Serratia)
Organism: an organism or community that the file does not name
8 reactions and 1 gene.

1. chitobiose N-acetylglucosaminohydrolase (rxn00016_c0), EC 3.2.1.52
   H2O + Chitobiose → 2 N-Acetyl-D-glucosamine  (cytosol)
   Genes: JBBMFH010000002_1_173

2. beta-D-Galactosyl-1,4-beta-D-glucosylceramide N-acetylhexosaminohydrolase (rxn02495_c0), EC 3.2.1.52
   H2O + GA2 → LacCer + N-Acetyl-D-chondrosamine  (cytosol)
   Genes: JBBMFH010000002_1_173

3. Trihexosylceramide N-acetylhexosaminohydrolase (rxn02922_c0), EC 3.2.1.52
   H2O + Globoside → N-Acetyl-D-chondrosamine + Trihexosylceramide  (cytosol)
   Genes: JBBMFH010000002_1_173

4. N-Acetyl-D-galactosaminyl-(N-acetylneuraminyl)-D-galactosyl-D- glucosylceramide N-acetylhexosaminohydrolase (rxn06737_c0), EC 3.2.1.52
   H2O + GM2 → N-Acetyl-D-chondrosamine + GM3  (cytosol)
   Genes: JBBMFH010000002_1_173

5. chitobiose N-acetylglucosaminohydrolase (rxn15005_c0), EC 3.2.1.52
   H2O + Chitobiose → 2 N-Acetyl-beta-D-glucosamine  (cytosol)
   Genes: JBBMFH010000002_1_173

6. beta-D-Galactosyl-1,4-beta-D-glucosylceramide N-acetylhexosaminohydrolase (rxn15406_c0), EC 3.2.1.52
   H2O + GA2 → LacCer + N-Acetyl-beta-D-galactosamine  (cytosol)
   Genes: JBBMFH010000002_1_173

7. Trihexosylceramide N-acetylhexosaminohydrolase (rxn15451_c0), EC 3.2.1.52
   H2O + Globoside → Trihexosylceramide + N-Acetyl-beta-D-galactosamine  (cytosol)
   Genes: JBBMFH010000002_1_173

8. N-Acetyl-D-galactosaminyl-(N-acetylneuraminyl)-D-galactosyl-D- glucosylceramide N-acetylhexosaminohydrolase (rxn15478_c0), EC 3.2.1.52
   H2O + GM2 → GM3 + N-Acetyl-beta-D-galactosamine  (cytosol)
   Genes: JBBMFH010000002_1_173